Lysine Metabolism in an organism or community that the file does not name
Subsystem of iAPECO1_1312 (pascalaldo/bigg_models_data), a genome-scale metabolic model of an organism or community that the file does not name. It holds 3 reactions and 3 genes.

- Piperideine + NAD+ + 2 H2O => 5-Aminopentanoate + H+ + NADH in the cytosol. Piperideine dehydrogenase (EC 1.5.1), encoded by APECO1_3302.
- NAD+ + H2O + 5-Oxopentanoate <=> Glutarate + 2 H+ + NADH in the cytosol. glutarate-semialdehyde:NAD+ oxidoreductase (EC 1.2.1.20), encoded by APECO1_3859.
- ATP + CoA + Glutarate => Glutaryl-CoA + Phosphate + ADP in the cytosol. glutaryl-CoA synthetase (EC 6.2.1.6), encoded by APECO1_1350.